Lysine biosynthesis in Orientia tsutsugamushi str. Boryong
Subsystem of KBase model GCF_000063545.1, a genome-scale metabolic model of Orientia tsutsugamushi str. Boryong. It holds 7 reactions and 3 genes.
The model file names no subsystems; reactions are grouped by the subsystem or pathway that their identifiers have in BiGG, VMH, KEGG or MetaCyc, so a group may be only a fragment of its pathway.

1. rxn03012 (rxn03012_c0), EC 3.5.99.-
   L-2-Amino-6-oxopimelate → H2O + H+ + tetrahydrodipicolinate  (cytosol)

2. UDP-N-acetylmuramoyl-L-alanyl-D-glutamate:(L)-meso-2,6-diaminoheptanedioate gamma-ligase (ADP-forming) (rxn02011_c0), EC 6.3.2.13
   ATP + meso-2,6-Diaminopimelate + UDP-N-acetylmuramoyl-L-alanyl-D-glutamate → ADP + Phosphate + H+ + UDP-N-acetylmuramoyl-L-alanyl-D-gamma-glutamyl-meso-2-6-diaminopimelate  (cytosol)
   Genes: OTBS_RS03275

3. UDP-N-acetylmuramoyl-L-alanyl-D-glutamyl-meso-2,6-diaminoheptanedioate:D-alanyl-D-alanine ligase(ADP-forming) (rxn03164_c0), EC 6.3.2.10, 6.3.2.15
   ATP + Ala-Ala + UDP-N-acetylmuramoyl-L-alanyl-D-gamma-glutamyl-meso-2-6-diaminopimelate → ADP + Phosphate + H+ + UDP-N-acetylmuramoyl-L-alanyl-D-glutamyl-6-carboxy-L-lysyl-D-alanyl- D-alanine  (cytosol)

4. Succinyl-CoA:2,3,4,5-tetrahydropyridine-2,6-dicarboxylate N-succinyltransferase (rxn03031_c0), EC 2.3.1.117
   CoA + N-Succinyl-L-2-amino-6-oxopimelate → H2O + Succinyl-CoA + tetrahydrodipicolinate  (cytosol)
   Genes: OTBS_RS00570

5. N-Succinyl-LL-2,6-diaminoheptanedioate amidohydrolase (rxn01973_c0), EC 3.5.1.18
   H2O + N-Succinyl-L-2,6-diaminopimelate ⇌ Succinate + LL-2,6-Diaminopimelate  (cytosol)
   Genes: OTBS_RS02585

6. 2,3,4,5-Tetrahydrodipicolinate:NADP+ oxidoreductase (rxn02929_c0), EC 1.3.1.26
   NADPH + H+ + Dihydrodipicolinate → NADP + tetrahydrodipicolinate  (cytosol)

7. meso-2,6-diaminoheptanedioate carboxy-lyase (L-lysine-forming) (rxn00313_c0), EC 4.1.1.20
   H+ + meso-2,6-Diaminopimelate → CO2 + L-Lysine  (cytosol)

Genes: OTBS_RS03275, OTBS_RS00570, OTBS_RS02585